# Phospholipid Biosynthesis CL(12:0(3-OH)/10:0(3-OH)/12:0(3-OH)/10:0(3-OH)) (SMP0122120, PW123428)

Organism: Pseudomonas aeruginosa
Category: Metabolite Pathway / Metabolic
Propagated by homology from SMP0001927

## Reactions and transport
1. Dihydroxyacetone phosphate + Hydrogen Ion + NADPH => NADP + Glycerol 3-phosphate; enzyme: glycerol-3-phosphate dehydrogenase (aerobic); EC 1.1.1.94
2. 3-Hydroxydodecanoyl-CoA + Glycerol 3-phosphate => Coenzyme A + LPA(12:0(3-OH)/0:0); enzyme: Glycerol-3-phosphate acyltransferase (plsB)
3. 3-Hydroxydecanoyl-CoA + LPA(12:0(3-OH)/0:0) => Coenzyme A + PA(12:0(3-OH)/10:0(3-OH))
4. PA(12:0(3-OH)/10:0(3-OH)) + Cytidine triphosphate + Hydrogen Ion => CDP-DG(12:0(3-OH)/10:0(3-OH)) + Pyrophosphate
5. CDP-DG(12:0(3-OH)/10:0(3-OH)) + Glycerol 3-phosphate => Cytidine monophosphate + Hydrogen Ion + PGP(12:0(3-OH)/10:0(3-OH)); EC 2.7.8.5
6. Water + PGP(12:0(3-OH)/10:0(3-OH)) => PG(12:0(3-OH)/10:0(3-OH)) + Phosphate; enzyme: phosphatidylglycerophosphatase
7. 2 PG(12:0(3-OH)/10:0(3-OH)) => Glycerol + CL(12:0(3-OH)/10:0(3-OH)/12:0(3-OH)/10:0(3-OH)); enzyme: cardiolipin synthase (clsA)
8. CDP-DG(12:0(3-OH)/10:0(3-OH)) + L-Serine => Cytidine monophosphate + PS(12:0(3-OH)/10:0(3-OH)) + Hydrogen Ion
9. PS(12:0(3-OH)/10:0(3-OH)) + Hydrogen Ion => Carbon dioxide + PE(12:0(3-OH)/10:0(3-OH)); enzyme: Phosphatidylserine decarboxylase proenzyme (psd)
10. PG(12:0(3-OH)/10:0(3-OH)) + PE(12:0(3-OH)/10:0(3-OH)) => Ethanolamine + CL(12:0(3-OH)/10:0(3-OH)/12:0(3-OH)/10:0(3-OH))
11. LPA(12:0(3-OH)/0:0) + acyl-[acp] => a holo-[acyl-carrier protein] + PA(12:0(3-OH)/10:0(3-OH)); EC 2.3.1.51
12. acyl-[acp] + Glycerol 3-phosphate => a holo-[acyl-carrier protein] + LPA(12:0(3-OH)/0:0); enzyme: Glycerol-3-phosphate acyltransferase (plsB); EC 2.3.1.15

## Linked pathways
Glycolysis and Pyruvate Dehydrogenase (SMP0000807) via Dihydroxyacetone phosphate

## Proteins
Cardiolipin synthase A (clsA, B7V5T6); acyl-[acp]; Phosphatidylserine decarboxylase proenzyme (psd, A6VD70); Glycerol-3-phosphate acyltransferase (plsB, B7V2U0)

## Metabolites
3-Hydroxydecanoyl-CoA; 3-Hydroxydodecanoyl-CoA; CDP-DG(12:0(3-OH)/10:0(3-OH)); CL(12:0(3-OH)/10:0(3-OH)/12:0(3-OH)/10:0(3-OH)); Carbon dioxide; Coenzyme A; Cytidine monophosphate; Cytidine triphosphate; Dihydroxyacetone phosphate; Ethanolamine; Glycerol; Glycerol 3-phosphate; Hydrogen Ion; L-Serine; LPA(12:0(3-OH)/0:0); NADP; NADPH; PA(12:0(3-OH)/10:0(3-OH)); PE(12:0(3-OH)/10:0(3-OH)); PG(12:0(3-OH)/10:0(3-OH)); PGP(12:0(3-OH)/10:0(3-OH)); PS(12:0(3-OH)/10:0(3-OH)); Phosphate; Pyrophosphate; Water; a holo-[acyl-carrier protein]

## Description
Phospholipids are membrane components in P. aeruginosa. All phospholipids contain sn-glycerol-3-phosphate esterified with fatty acids at the sn-1 and sn-2 positions. The reaction starts from a glycerone phosphate (dihydroxyacetone phosphate) produced in glycolysis. The glycerone phosphate is transformed into an sn-glycerol 3-phosphate (glycerol 3 phosphate) by NADPH-driven glycerol-3-phosphate dehydrogenase. sn-Glycerol 3-phosphate is transformed to a 1-acyl-sn-glycerol 3-phosphate (lysophosphatidic acid). This can be achieved by an sn-glycerol-3-phosphate acyltransferase that interacts either with a long-chain acyl-CoA or with an acyl-[acp]. The 1-acyl-sn-glycerol 3-phosphate is transformed into a 1,2-diacyl-sn-glycerol 3-phosphate (phosphatidic acid) through a 1-acylglycerol-3-phosphate O-acyltransferase. This compound is then converted into a CPD-diacylglycerol through a CTP phosphatidate cytididyltransferase. CPD-diacylglycerol can be transformed either into an L-1-phosphatidylserine or an L-1-phosphatidylglycerol-phosphate through a phosphatidylserine synthase or a phosphatidylglycerophosphate synthase, respectively. The L-1-phosphatidylserine transforms into L-1-phosphatidylethanolamine through a phosphatidylserine decarboxylase. On the other hand, L-1-phosphatidylglycerol-phosphate gets transformed into an L-1-phosphatidyl-glycerol through a phosphatidylglycerophosphatase. These 2 products combine to produce a cardiolipin and an ethanolamine. The L-1 phosphatidyl-glycerol can also interact with cardiolipin synthase resulting in a glycerol and a cardiolipin.

## References
PMID 17038190, PMID 28767643, PMID 8654980, PMID 10984043, PMID 19047519